Tyrosine, Tryptophan, and Phenylalanine Metabolism in an organism or community that the file does not name
Subsystem of lane122s000520_bin.1.p (franciscozorrilla/soil_auxo), a genome-scale metabolic model of an organism or community that the file does not name. It holds 19 reactions and 23 genes.
The model file names no subsystems; reactions are grouped by the subsystem or pathway that their identifiers have in BiGG, VMH, KEGG or MetaCyc, so a group may be only a fragment of its pathway.

reaction | equation | compartment | EC | gene rule | PMID
3-deoxy-D-arabino-heptulosonate 7-phosphate synthetase | D-Erythrose 4-phosphate + H2O + Phosphoenolpyruvate => 2-Dehydro-3-deoxy-D-arabino-heptonate 7-phosphate + Phosphate | cytosol | 2.5.1.54 | NODE_23_length_76742_cov_30_671389_23 | -
3-dehydroquinate synthase | 2-Dehydro-3-deoxy-D-arabino-heptonate 7-phosphate => 3-Dehydroquinate + Phosphate | cytosol | 4.2.3.4 | NODE_19_length_95563_cov_32_152158_47 | -
3-dehydroquinate dehydratase, irreversible | 3-Dehydroquinate => 3-Dehydroshikimate + H2O | cytosol | 4.2.1.10 | NODE_12_length_131259_cov_34_748411_55 | -
Shikimate dehydrogenase | 3-Dehydroshikimate + H+ + NADPH <=> NADP+ + Shikimate | cytosol | 1.1.1.25, 1.1.1.282 | NODE_15_length_107635_cov_22_937606_32 or NODE_9_length_149101_cov_33_064171_14 | -
Shikimate kinase | ATP + Shikimate => ADP + H+ + Shikimate 5-phosphate | cytosol | 2.7.1.71 | NODE_19_length_95563_cov_32_152158_46 | -
3-phosphoshikimate 1-carboxyvinyltransferase | Phosphoenolpyruvate + Shikimate 5-phosphate <=> 5-O-(1-Carboxyvinyl)-3-phosphoshikimate + Phosphate | cytosol | 2.5.1.19 | - | -
Chorismate synthase | 5-O-(1-Carboxyvinyl)-3-phosphoshikimate => Chorismate + Phosphate | cytosol | 4.2.3.5 | NODE_10_length_141462_cov_35_620426_125 | -
Anthranilate synthase | Chorismate + L-Glutamine => Anthranilate + L-Glutamate + H+ + Pyruvate | cytosol | 4.1.3.27 | NODE_14_length_111678_cov_27_842421_30 | -
Anthranilate phosphoribosyltransferase | Anthranilate + 5-Phospho-alpha-D-ribose 1-diphosphate => Diphosphate + N-(5-Phospho-D-ribosyl)anthranilate | cytosol | 2.4.2.18 | NODE_27_length_67286_cov_28_756000_27 | -
Phosphoribosylanthranilate isomerase (irreversible) | N-(5-Phospho-D-ribosyl)anthranilate => 1-(2-Carboxyphenylamino)-1-deoxy-D-ribulose 5-phosphate | cytosol | 5.3.1.24 | NODE_15_length_107635_cov_22_937606_57 | -
Indole-3-glycerol-phosphate synthase | 1-(2-Carboxyphenylamino)-1-deoxy-D-ribulose 5-phosphate + H+ => C'-(3-Indolyl)-glycerol 3-phosphate + CO2 + H2O | cytosol | 4.1.1.48 | NODE_27_length_67286_cov_28_756000_28 | -
Tryptophan synthase (indoleglycerol phosphate) | C'-(3-Indolyl)-glycerol 3-phosphate + L-Serine => Glyceraldehyde 3-phosphate + H2O + L-Tryptophan | cytosol | 4.2.1.20 | NODE_15_length_107635_cov_22_937606_58 | -
Tryptophanase (L-tryptophan) | H2O + L-Tryptophan <=> Indole + Ammonium + Pyruvate | cytosol | 4.1.99.1 | - | -
Phenylalanine transaminase | 2-Oxoglutarate + L-Phenylalanine <=> L-Glutamate + Phenylpyruvate | cytosol | 2.6.1.1, 2.6.1.5, 2.6.1.57, 2.6.1.9 | NODE_14_length_111678_cov_27_842421_101 or NODE_15_length_107635_cov_22_937606_6 or NODE_22_length_78072_cov_31_461145_31 or NODE_2_length_252337_cov_38_552993_97 or NODE_32_length_56256_cov_30_875914_34 or NODE_54_length_29077_cov_36_820655_10 or NODE_7_length_151870_cov_23_021457_60 or NODE_7_length_151870_cov_23_021457_67 | -
Tyrosine transaminase | 2-Oxoglutarate + L-Tyrosine <=> 3-(4-Hydroxyphenyl)pyruvate + L-Glutamate | cytosol | 2.6.1.1, 2.6.1.5, 2.6.1.57, 2.6.1.9 | NODE_22_length_78072_cov_31_461145_31 or NODE_2_length_252337_cov_38_552993_97 or NODE_54_length_29077_cov_36_820655_10 or NODE_7_length_151870_cov_23_021457_60 or NODE_7_length_151870_cov_23_021457_67 | -
Tyrosine transaminase  irreversible | 3-(4-Hydroxyphenyl)pyruvate + L-Glutamate => 2-Oxoglutarate + L-Tyrosine | cytosol | 2.6.1.1, 2.6.1.5, 2.6.1.57, 2.6.1.9 | NODE_15_length_107635_cov_22_937606_6 or NODE_32_length_56256_cov_30_875914_34 | -
Chorismate mutase | Chorismate => Prephenate | cytosol | 5.4.99.5 | NODE_22_length_78072_cov_31_461145_29 or NODE_2_length_252337_cov_38_552993_137 | -
Prephenate dehydrogenase | NAD+ + Prephenate => 3-(4-Hydroxyphenyl)pyruvate + CO2 + NADH | cytosol | 1.3.1.12 | NODE_19_length_95563_cov_32_152158_61 or NODE_22_length_78072_cov_31_461145_29 | -
Prephenate dehydratase | H+ + Prephenate => CO2 + H2O + Phenylpyruvate | cytosol | 4.2.1.51, 4.2.1.91 | NODE_2_length_252337_cov_38_552993_137 | -